Vitamin B6 metabolism in Geobacillus thermoleovorans CCB_US3_UF5
Subsystem of Path2Models BMID000000140560, a genome-scale metabolic model of Geobacillus thermoleovorans CCB_US3_UF5. It holds 17 reactions and 11 genes.
The model assigns no subsystems; reactions are grouped by the KEGG pathway of their KEGG reaction, so a group may be only a fragment of its pathway. Arrows are two-way because the pipeline did not curate directions.

1. ATP:pyridoxal 5'-phosphotransferase (MNXR4534_i), EC 2.7.1.35
   H(+) + pyridoxamine 5'-phosphate(1-) + ADP <=> ATP + pyridoxaminium(1+)  (intracellular)
   Genes: GTCCBUS3UF5_38630 or MetaCyc_GJY8_3942_MONOMER

2. pyridoxamine-5'-phosphate phosphohydrolase (MNXR3064_i), EC 3.1.3.74
   H2O + pyridoxamine 5'-phosphate(1-) <=> pyridoxaminium(1+) + phosphate  (intracellular)
   Genes: GTCCBUS3UF5_38630

3. ATP:pyridoxine 5'-phosphotransferase (MNXR4539_i), EC 2.7.1.-, 2.7.1.35
   H(+) + pyridoxine 5'-phosphate(2-) + ADP <=> ATP + pyridoxine  (intracellular)
   Genes: GTCCBUS3UF5_38630 or MetaCyc_GJY8_3942_MONOMER

4. pyridoxine-5'-phosphate phosphohydrolase (MNXR4141_i), EC 3.1.3.74
   H2O + pyridoxine 5'-phosphate(2-) <=> pyridoxine + phosphate  (intracellular)
   Genes: GTCCBUS3UF5_38630

5. R07406 (MNXR60406_i), EC 1.1.1.262
   2 H(+) + (2S)-2-amino-3-oxo-4-(phosphonatooxy)butanoate <=> 3-ammonio-2-oxopropyl phosphate(1-) + CO(2)  (intracellular)

6. pyridoxine 5'-phosphate synthase (MNXR8716_i), EC 2.6.99.2
   H(+) + 2 H2O + pyridoxine 5'-phosphate(2-) + phosphate <=> 3-ammonio-2-oxopropyl phosphate(1-) + 1-deoxy-D-xylulose 5-phosphate(2-)  (intracellular)

7. Pyridoxine 5-phosphate:oxygen oxidoreductase (MNXR4138_i), EC 1.4.3.5
   dioxygen + pyridoxine 5'-phosphate(2-) <=> pyridoxal 5'-phosphate + hydrogen peroxide  (intracellular)

8. Pyridoxal 5-phosphate synthase (MNXR60414_i), EC 4.3.3.6
   H(+) + pyridoxal 5'-phosphate + 3 H2O + L-glutamate + phosphate <=> D-ribulose 5-phosphate(2-) + L-glutamine zwitterion + D-glyceraldehyde 3-phosphate  (intracellular)
   Genes: GTCCBUS3UF5_150 or GTCCBUS3UF5_140

9. ATP:pyridoxal 5'-phosphotransferase (MNXR4538_i), EC 2.7.1.35
   H(+) + pyridoxal 5'-phosphate + ADP <=> ATP + pyridoxal  (intracellular)
   Genes: GTCCBUS3UF5_38630 or MetaCyc_GJY8_3942_MONOMER

10. pyridoxal-5'-phosphate phosphohydrolase (MNXR4543_i), EC 3.1.3.74
   pyridoxal + phosphate <=> pyridoxal 5'-phosphate + H2O  (intracellular)
   Genes: GTCCBUS3UF5_38630

11. Pyridoxamine-5'-phosphate:oxygen oxidoreductase (deaminating) (MNXR4532_i), EC 1.4.3.5
   H2O + pyridoxamine 5'-phosphate(1-) + dioxygen <=> NH4(+) + pyridoxal 5'-phosphate + hydrogen peroxide  (intracellular)

12. Pyridoxal:NAD+ 4-oxidoreductase (MNXR6819_i), EC 1.1.1.107
   H(+) + NADH(2-) + 4-pyridoxolactone <=> pyridoxal + NAD(+)  (intracellular)
   Genes: MetaCyc_GJY8_2040_MONOMER

13. NAD-dependent threonine 4-phosphate dehydrogenase (MNXR56517_i), EC 1.1.1.262
   2 H(+) + NADH(2-) + (2S)-2-amino-3-oxo-4-(phosphonatooxy)butanoate <=> 4-(phosphonooxy)-L-threonine + NAD(+)  (intracellular)

14. 4-phospho-D-erythronate:NAD+ 2-oxidoreductase (MNXR4160_i), EC 1.1.1.290
   H(+) + NADH(2-) + (R)-3-hydroxy-2-oxo-4-(phosphonatoooxy)butanoate <=> 4-O-phosphonato-D-erythronate(3-) + NAD(+)  (intracellular)
   Genes: MetaCyc_GJY8_2601_MONOMER

15. D-erythrose 4-phosphate:NAD+ oxidoreductase (MNXR1822_i), EC 1.2.1.72
   H2O + D-erythrose 4-phosphate(2-) + NAD(+) <=> 2 H(+) + NADH(2-) + 4-O-phosphonato-D-erythronate(3-)  (intracellular)
   Genes: MetaCyc_GJY8_3134_MONOMER

16. O-Phospho-4-hydroxy-L-threonine phospho-lyase (adding water) (MNXR239_i), EC 4.2.3.1
   H2O + 4-(phosphonooxy)-L-threonine <=> 4-hydroxy-L-threonine + phosphate  (intracellular)
   Genes: GTCCBUS3UF5_20510 or GTCCBUS3UF5_33180

17. O-Phospho-4-hydroxy-L-threonine:2-oxoglutarate aminotransferase (MNXR32039_i), EC 2.6.1.52
   2-oxoglutarate + 4-(phosphonooxy)-L-threonine <=> (R)-3-hydroxy-2-oxo-4-(phosphonatoooxy)butanoate + L-glutamate  (intracellular)
   Genes: GTCCBUS3UF5_7190 or MetaCyc_GJY8_782_MONOMER